Path2Models BMID000000140882: Penicillin and cephalosporin biosynthesis
Organism: Streptococcus pyogenes serotype M1 (strain ATCC BAA-947 / MGAS5005)
1 reaction and 1 gene.
The model assigns no subsystems; reactions are grouped by the KEGG pathway of their KEGG reaction, so a group may be only a fragment of its pathway. Arrows are two-way because the pipeline did not curate directions.

1. Penicillin hydrolase (MNXR60099_i), EC 3.5.2.6
   H2O + penicillin <=> penicilloic acid  (intracellular)
   Genes: M5005_Spy_0010